One subsystem of Path2Models BMID000000140296, a genome-scale metabolic model of Paludibacter propionicigenes (strain DSM 17365 / JCM 13257 / WB4): 6 reactions and 3 genes.
The model assigns no subsystems; reactions are grouped by the KEGG pathway of their KEGG reaction, so a group may be only a fragment of its pathway. Arrows are two-way because the pipeline did not curate directions.

- AMP + a [lipoyl-carrier protein] N6-lipoyl-L-lysine <=> lipoyl-AMP(1-) + apoprotein in the intracellular. R07771 (EC 2.7.7.63), encoded by Palpr_0456.
- H(+) + lipoate + ATP <=> diphosphate(3-) + lipoyl-AMP(1-) in the intracellular. ATP:lipoate adenylyltransferase (EC 2.7.7.63), encoded by Palpr_0456.
- holo-[acyl-carrier protein] + a [lipoyl-carrier protein] N6-lipoyl-L-lysine <=> Lipoyl-[acp] + apoprotein in the intracellular. lipoyl-[acp]:protein N6-lipoyltransferase (EC 2.3.1.181), encoded by Palpr_0161.
- 2 5'-deoxyadenosine + 2 L-methionine zwitterion + Lipoyl-[acp] <=> 2 S-adenosyl-L-methionine + 2 a sulfur acceptor + octanoyl-[acyl-carrier protein] in the intracellular. octanoyl-[acp]:sulfur sulfurtransferase (EC 2.8.1.8), encoded by Palpr_0427.
- 2 5'-deoxyadenosine + 2 L-methionine zwitterion + a [lipoyl-carrier protein] N6-lipoyl-L-lysine <=> 2 S-adenosyl-L-methionine + Protein N6-(octanoyl)lysine + 2 a sulfur acceptor in the intracellular. protein N6-(octanoyl)lysine:sulfur sulfurtransferase (EC 2.8.1.8), encoded by Palpr_0427.
- apoprotein + octanoyl-[acyl-carrier protein] <=> Protein N6-(octanoyl)lysine + holo-[acyl-carrier protein] in the intracellular. octanoyl-[acp]:protein N6-octanoyltransferase (EC 2.3.1.181), encoded by Palpr_0161.

Genes: Palpr_0427, Palpr_0161, Palpr_0456

Subsystem: Lipoic acid metabolism